2015_10_06_model (marichards/methanococcus): Pyrimidine Conversions
Organism: an organism or community that the file does not name
9 reactions and 7 genes.

reaction | equation | compartment | EC | gene rule | PMID
P1,P4-Bis(5'-nucleosyl)-tetraphosphate nucleotidohydrolase | H2O + UppppU -> UMP + UTP | cytosol | 3.6.1.17 | mmp0331 | -
UTP:ammonia ligase(ADP-forming) | ATP + NH3 + UTP <-> 2 H+ + Phosphate + ADP + CTP | cytosol | 6.3.4.2 | mmp0893 | -
UTP:ammonia ligase(ADP-forming) | H2O + ATP + L-Glutamine + UTP -> 2 H+ + Phosphate + ADP + CTP + L-Glutamate | cytosol | 6.3.4.2 | mmp0893 | -
ATP:CMP phosphotransferase | ATP + dCMP <-> ADP + dCDP | cytosol | 2.7.4.14 | mmp0626 | -
ATP:CMP phosphotransferase | ATP + CMP <-> ADP + CDP | cytosol | 2.7.4.14 | mmp0626 | -
5-Methylcytosine aminohydrolase | H+ + H2O + 5-Methylcytosine -> NH3 + Thymine | cytosol | 3.5.4.1 | mmp0869 | -
ITP:cytidine 5'-phosphotransferase | ITP + Cytidine <-> CMP + IDP | cytosol | 2.7.1.48 | mmp0626 | -
5,10-Methylenetetrahydromethanopterin dUMP C-methyltransferase | dUMP + 5,10-Methylenetetrahydromethanopterin <-> dTMP + 7,8-Dihydromethanopterin | cytosol | - | mmp1379 and mmp0986 | -
ATP:dTMP phosphotransferase | ATP + dTMP <-> ADP + dTDP | cytosol | 2.7.4.12, 2.7.4.9 | mmp1034 | -